Gut microbiome atlas model msp_0530, a genome-scale metabolic model of Dorea longicatena 2 (metagenomic species pangenome msp_0530): subsystems with one or two reactions
The model file names no subsystems; reactions are grouped by the subsystem or pathway that their identifiers have in BiGG, VMH, KEGG or MetaCyc, so a group may be only a fragment of its pathway.

1. Pyrophosphate phosphohydrolase, EC 3.6.1.1
   H2O + PPi -> 2 Phosphate + 2 H+  (cytosol)
Subsystem: (aminomethyl)phosphonate degradation

1. N-(6-Aminohexanoyl)-6-aminohexanoate amidohydrolase, EC 3.5.1.46
   H2O + N-(6-Aminohexanoyl)-6-aminohexanoate <-> 2 Epsilcapramine  (cytosol)
Subsystem: nylon-6 oligomer degradation

1. pyruvate:NAD+ 2-oxidoreductase (CoA-acetylating), EC 1.2.4.1, 1.8.1.4, 2.3.1.12, 1.2.1.51
   NAD + CoA + Pyruvate -> NADH + CO2 + Acetyl-CoA  (cytosol)
Subsystem: pyruvate fermentation to acetate and lactate I

1. Acetyl-CoA:orthophosphate acetyltransferase, EC 2.3.1.8
   Phosphate + Acetyl-CoA + H+ <-> CoA + Acetylphosphate  (cytosol)
2. ATP:acetate phosphotransferase, EC 2.7.2.1, 2.7.2.15
   ADP + Acetylphosphate -> ATP + Acetate + H+  (cytosol)
Subsystem: Taurine and hypotaurine metabolism

1. Superoxide:superoxide oxidoreductase, EC 1.15.1.1
   2 O2- -> O2 + H2O2  (cytosol)
Subsystem: superoxide radicals degradation

1. L-Alanine racemase, EC 5.1.1.1
   L-Alanine <-> D-Alanine  (cytosol)
2. D-AlanineD-Alanine ligase (ADP-forming), EC 6.3.2.4
   ATP + 2 D-Alanine -> ADP + Phosphate + H+ + Ala-Ala  (cytosol)
Subsystem: D-Alanine metabolism

1. (S)-3-Hydroxy-3-methylglutaryl-CoA acetoacetate-lyase, EC 4.1.3.4
   HMG-CoA <-> Acetyl-CoA + Acetoacetate  (cytosol)
2. Succinyl-CoA:3-oxo-acid CoA-transferase, EC 2.8.3.5
   Succinyl-CoA + Acetoacetate <-> Succinate + Acetoacetyl-CoA  (cytosol)
Subsystem: Synthesis and degradation of ketone bodies

1. 3'-Phospho-5'-adenylyl sulfate 3'(2')-phosphohydrolase, EC 3.1.3.7
   H2O + 3-phosphoadenylylsulfate -> Phosphate + H+ + APS  (cytosol)
2. Sulfur:oxygen oxidoreductase, EC 1.13.11.18
   H2O + O2 + S -> H+ + Sulfite  (cytosol)
Subsystem: Sulfur metabolism

1. O-Acetyl-L-homoserine acetate-lyase (adding methanethiol), EC 2.5.1.49, 4.2.99.10
   MTTL + O-Acetyl-L-homoserine -> Acetate + L-Methionine + H+  (cytosol)
Subsystem: S-methyl-5-thio-alpha-D-ribose 1-phosphate degradation II

1. D-Glucose:D-fructose oxidoreductase, EC 1.1.99.28
   D-Glucose + D-Fructose -> Gluconolactone + Sorbitol  (cytosol)
Subsystem: sorbitol biosynthesis II

1. Tetrahydrofolate:L-glutamate gamma-ligase (ADP-forming), EC 6.3.2.17
   ATP + L-Glutamate + Tetrahydrofolate -> ADP + Phosphate + H+ + THF-L-glutamate  (cytosol)
2. 7,8-dihydropteroate:L-glutamate ligase (ADP-forming), EC 6.3.2.12, 6.3.2.17
   ATP + L-Glutamate + Dihydropteroate -> ADP + Phosphate + H+ + Dihydrofolate  (cytosol)
Subsystem: Folate biosynthesis

1. D-Fructose 6-phosphate:D-glyceraldehyde-3-phosphate glycolaldehyde, EC 2.2.1.1
   D-fructose-6-phosphate + Glyceraldehyde3-phosphate <-> D-Xylulose5-phosphate + D-Erythrose4-phosphate  (cytosol)
2. Sedoheptulose 1,7-bisphosphate D-glyceraldehyde-3-phosphate-lyase, EC 4.1.2.13
   Sedoheptulose 1,7-bisphosphate <-> Glycerone-phosphate + D-Erythrose4-phosphate  (cytosol)
Subsystem: Carbon fixation in photosynthetic organisms

1. Benzoyl phosphate phosphohydrolase, EC 3.6.1.7
   H2O + Benzoyl phosphate -> Phosphate + 2 H+ + Benzoate  (cytosol)
Subsystem: Aminobenzoate degradation

1. UDP galactose:undecaprenyl-phosphate galactose phosphotransferase, EC 2.7.8.6
   UDP-galactose + Undecaprenylphosphate <-> UMP + alpha-D-Galactosyl-diphosphoundecaprenol  (cytosol)
Subsystem: succinoglycan biosynthesis

1. D-Gluconate:NAD+ 5-oxidoreductase, EC 1.1.1.69
   NADH + H+ + 5-Dehydrogluconate -> NAD + GLCN  (cytosol)
2. D-Gluconate:NADP+ 5-oxidoreductase, EC 1.1.1.69
   NADPH + H+ + 5-Dehydrogluconate -> NADP + GLCN  (cytosol)
Subsystem: L-idonate degradation

1. ATP:Sedoheptulose 7-phosphate 1-phosphotransferase, EC 2.7.1.11
   ATP + Sedoheptulose7-phosphate -> ADP + Sedoheptulose 1,7-bisphosphate  (cytosol)
Subsystem: sedoheptulose bisphosphate bypass

1. Retinol:NAD+ oxidoreductase, EC 1.1.1.105, 1.1.1.1
   NADH + H+ + Retinal -> NAD + Retinol  (cytosol)
Subsystem: Retinol metabolism

1. cyclohexanol:NAD+ oxidoreductase, EC 1.1.1.90, 1.1.1.245
   NADH + H+ + Cyclohexanone -> NAD + Hexalin  (cytosol)
2. 6-Hydroxyhexanoate:NADP+ oxidoreductase, EC 1.1.1.2
   NADPH + H+ + 6-Oxohexanoate -> NADP + 6-Hydroxyhexanoate  (cytosol)
Subsystem: Caprolactam degradation

1. cis-Aconitate carboxy-lyase, EC 4.1.1.6
   H+ + cis-Aconitate -> CO2 + Itaconate  (cytosol)
2. Itaconate:CoA ligase (ADP-forming), EC 6.2.1.5
   ATP + CoA + Itaconate <-> ADP + Phosphate + Itaconyl-CoA  (cytosol)
Subsystem: C5-Branched dibasic acid metabolism

1. L-Aspartate-4-semialdehyde hydro-lyase (adding pyruvate and, EC 4.2.1.52
   Pyruvate + L-Aspartate4-semialdehyde -> 2 H2O + H+ + Dihydrodipicolinate  (cytosol)
Subsystem: L-lysine biosynthesis I

1. amygdalin beta-glucosidase, EC 3.2.1.117
   H2O + (R)-Amygdalin -> D-Glucose + (R)-Prunasin  (cytosol)
2. (R)-Prunasin beta-D-glucohydrolase, EC 3.2.1.118
   H2O + (R)-Prunasin -> D-Glucose + Mandelonitrile  (cytosol)
Subsystem: Cyanoamino acid metabolism

1. 4-Hydroxyphenylacetate:CoA ligase (AMP-forming), EC 6.2.1.30, 6.2.1.-
   ATP + CoA + H+ + 4-Hydroxyphenylacetate -> PPi + AMP + 4-Hydroxyphenylacetyl-CoA  (cytosol)
2. 3,4-Dihydroxyphenylethyleneglycol:NAD+ oxidoreductase, EC 1.1.1.1
   NADH + H+ + 3,4-Dihydroxymandelaldehyde -> NAD + 3,4-Dihydroxyphenylethyleneglycol  (cytosol)
Subsystem: Tyrosine metabolism

1. D-Glucuronolactone:NAD+ oxidoreductase, EC 1.2.1.3
   2 H2O + NAD + Glucurone -> NADH + 3 H+ + D-Glucarate  (cytosol)
Subsystem: Ascorbate and aldarate metabolism

1. Cephalosporin-C acetylhdrolase, EC 3.1.1.41
   H2O + Cephalosporin C -> Acetate + H+ + Deacetylcephalosporin C  (cytosol)
2. Penicillin hydrolase, EC 3.5.2.6
   H2O + Penam -> H+ + Penicilloic acid  (cytosol)
Subsystem: Penicillin and cephalosporin biosynthesis

1. (R)-Propane-1,2-diol:NAD+ oxidoreductase, EC 1.1.1.77
   NADH + H+ + D-Lactaldehyde -> NAD + (R)-1,2-Propanediol  (cytosol)
Subsystem: methylglyoxal degradation VI

1. O3-Acetyl-L-serine acetate-lyase (adding hydrogen sulfide), EC 2.5.1.47
   O-Acetyl-L-serine + Selenide <-> Acetate + H+ + Selenocysteine  (cytosol)
Subsystem: superpathway of seleno-compound metabolism

1. D-threo-2,4-diaminopentanoate:NADP+ oxidoreductase(phosphorylating), EC 1.2.1.12, 1.4.1.12
   H2O + NADP + 2,4-Diaminopentanoate <-> NADPH + NH3 + H+ + 2-Amino-4-oxopentanoate  (cytosol)
Subsystem: D-Arginine and D-ornithine metabolism

1. 3-Ketolactose galactohydrolase, EC 3.2.1.23
   H2O + 3-Ketolactose -> beta-D-Glucose + 3-Keto-beta-D-galactose  (cytosol)
Subsystem: lactose degradation II

1. beta-D-Glucosyl-2-coumarinate glucohydrolase, EC 3.2.1.21
   H2O + beta-D-Glucosyl-2-coumarinate -> D-Glucose + 2-Coumarinate  (cytosol)
2. S-adenosyl-L-methionine:caffeoyl-CoA 3-O-methyltransferase, EC 2.1.1.104
   S-Adenosyl-L-methionine + 5-Hydroxyferuloyl-CoA <-> S-Adenosyl-homocysteine + H+ + Sinapoyl-CoA  (cytosol)
Subsystem: Phenylpropanoid biosynthesis

1. rxn03796, EC 2.3.1.16, 2.3.1.-
   CoA + Benzoyl acetyl-CoA -> Acetyl-CoA + Benzoyl-CoA  (cytosol)
Subsystem: Ethylbenzene degradation

1. rxn03798, EC 2.8.3.1
   Acetate + Lactoyl-CoA <-> Acetyl-CoA + L-Lactate  (cytosol)
Subsystem: Styrene degradation

1. UDP-N-acetyl-D-mannosamine:N-acetyl-beta-D-, EC 2.4.1.187
   UDP-N-acetyl-D-mannosamine + Undecaprenyl diphospho N-acetyl-glucosamine <-> UDP + N-Acetyl-beta-D-mannosaminyl-1,4-N-acetyl-D- glucosaminyldiphosphoundecaprenol  (cytosol)
Subsystem: poly(ribitol phosphate) wall teichoic acid biosynthesis I (B. subtilis)

1. FMNH2:NAD+ oxidoreductase, EC 1.5.1.29
   NADH + FMN + H+ -> NAD + FMNH2  (cytosol)
2. FMNH2:NADP+ oxidoreductase, EC 1.5.1.29
   NADPH + FMN + H+ -> NADP + FMNH2  (cytosol)
Subsystem: Butirosin and neomycin biosynthesis

1. Aldehyde:NAD+ oxidoreductase, EC 1.2.1.3
   H2O + NAD + Perillaldehyde -> NADH + 2 H+ + Perillic acid  (cytosol)
Subsystem: Limonene and pinene degradation

1. sedoheptulose-7-phosphate:D-glyceraldehyde-3-phosphate, EC 2.2.1.1
   ribose-5-phosphate + Aminofructose 6-phosphate -> Sedoheptulose7-phosphate + Iminoerythrose 4-phosphate  (cytosol)
Subsystem: Biosynthesis of ansamycins

1. alcohol:NAD+ oxidoreductase, EC 1.1.1.1
   NADH + H+ + 1-Naphthaldehyde -> NAD + 1-Naphthalenemethanol  (cytosol)
2. alcohol:NAD+ oxidoreductase, EC 1.1.1.1
   NADH + H+ + 2-Naphthaldehyde -> NAD + (2-Naphthyl)methanol  (cytosol)
Subsystem: Naphthalene degradation

1. 1,2-Dihydronaphthalene-1,2-diol dehydrogenase, EC 1.3.1.20
   NADP + 1,2-Dihydronaphthalene-1,2-diol -> NADPH + H+ + 1,2-Naphthalenediol  (cytosol)
2. Trichloroethanol:NAD+ oxidoreductase, EC 1.1.1.1
   NADH + H+ + Chloral hydrate -> H2O + NAD + Trichloroethanol  (cytosol)
Subsystem: Metabolism of xenobiotics by cytochrome P450

1. S-adenosyl-L-methionine:sarcosine N-methyltransferase, EC 2.1.1.156, 2.1.1.157
   S-Adenosyl-L-methionine + Sarcosine -> S-Adenosyl-homocysteine + H+ + Dimethylglycine  (cytosol)
Subsystem: glycine betaine biosynthesis IV (from glycine)

1. 2-alpha-D-glucosyl-D-glucose:phosphate beta-D-glucosyltransferase, EC 2.4.1.230
   Phosphate + H+ + 2-alpha-D-Glucosyl-D-glucose <-> D-Glucose + beta-D-Glucose 1-phosphate  (cytosol)
Subsystem: kojibiose degradation

1. fatty-acid--CoA ligase (tetradecanoate), EC 6.2.1.3
   ATP + CoA + H+ + Myristic acid -> PPi + AMP + Myristoyl-CoA  (cytosol)
Subsystem: long-chain fatty acid activation

1. Hydrogen:NAD+ oxidoreductase, EC 1.12.1.2
   NAD + H2 -> NADH + H+  (cytosol)
Subsystem: hydrogen oxidation II (aerobic, NAD)

1. GDPmannose:dolichyl-phosphate O-beta-D-mannosyltransferase, EC 2.4.1.83
   GDP-mannose + Dolichyl phosphate <-> GDP + Dolichyl phosphate D-mannose  (cytosol)
Subsystem: N-Glycan biosynthesis

1. S-(5-deoxy-D-ribos-5-yl)-L-homocysteine homocysteine-lyase, EC 4.4.1.21
   S-Ribosylhomocysteine -> Homocysteine + 4-5-dihydroxy-2-3-pentanedione  (cytosol)
Subsystem: S-adenosyl-L-methionine cycle I

1. Acetyl-CoA:1-alkyl-sn-glycero-3-phosphate 2-O-acetyltransferase, EC 2.3.1.51
   Acyl-CoA + 1-Alkyl-sn-glycero-3-phosphate -> CoA + 2-Acyl-1-alkyl-sn-glycero-3-phosphate  (cytosol)
Subsystem: Ether lipid metabolism

1. (R)-3-Hydroxytetradecanoly-[acyl-carrier-protein]:UDP-N-acetyl-, EC 2.3.1.129
   UDP-N-acetylglucosamine + HMA -> UDP-3-O-(beta-hydroxymyristoyl)-N-acetylglucosamine + ACP  (cytosol)
Subsystem: Lipopolysaccharide biosynthesis

1. N-Acetyl-D-galactosaminyl-(N-acetylneuraminyl)-D-galactosyl-D-, EC 3.2.1.52
   H2O + GM2 -> N-Acetyl-D-chondrosamine + GM3  (cytosol)
Subsystem: Glycosphingolipid biosynthesis - ganglio series

1. hydrogen:NADP+ oxidoreductase, EC 1.12.1.2
   NADP + H2 -> NADPH + H+  (cytosol)
Subsystem: hydrogen oxidation III (anaerobic, NADP)

1. rxn07456, EC 6.3.5.5
   2 ATP + NH3 + H2CO3 -> 2 ADP + Phosphate + H+ + Carbamoylphosphate  (cytosol)
Subsystem: UREA CYCLE

1. D-Ala-D-Ala dipeptidase, EC 3.4.13.22, 3.4.17.14
   H2O + Ala-Ala <-> 2 D-Alanine  (cytosol)
Subsystem: vancomycin resistance I

1. 7-methyl-3-oxo-6-octenoyl-CoA:acetyl-CoA C-acyltransferase, EC 2.3.1.16
   CoA + 7-Methyl-3-oxo-6-octenoyl-CoA -> Acetyl-CoA + 5-Methylhex-4-enoyl-CoA  (cytosol)
2. 3-methylcrotonyl-CoA:acetyl-CoA C-acyltransferase, EC 2.3.1.16
   CoA + 5-Methyl-3-oxo-4-hexenoyl-CoA -> Acetyl-CoA + Dimethylacryloyl-CoA  (cytosol)
Subsystem: Geraniol degradation

1. 2-Oxogluterate dehydrogenase, EC 1.2.4.2, 1.8.1.4, 2.3.1.61
   NAD + CoA + 2-Oxoglutarate -> NADH + CO2 + Succinyl-CoA  (cytosol)
Subsystem: superpathway of cytosolic glycolysis (plants), pyruvate dehydrogenase and TCA cycle

1. enoyl-[acyl-carrier-protein] reductase (NADH) (n-C16:0), EC 1.3.1.9
   NADH + H+ + (2E)-Hexadecenoyl-[acp] -> NAD + Palmitoyl-ACP  (cytosol)
Subsystem: superpathway of fatty acid biosynthesis II (plant)

1. D-lactate dehydrogenase, EC 1.1.2.4
   D-Lactate + Ubiquinone-8 -> Pyruvate + Ubiquinol-8  (cytosol)
Subsystem: superpathway of methylglyoxal degradation

1. Spermidine acetyltransferase, EC 2.3.1.57
   Acetyl-CoA + Spermidine -> CoA + H+ + N1-Acetylspermidine  (cytosol)
Subsystem: spermine and spermidine degradation I

1. stearoyl-glycerol-3-phosphate O-acyltransferase, EC 2.3.1.15
   Glycerol-3-phosphate + strcoa -> CoA + 1-octadecanoyl-sn-glycerol 3-phosphate  (cytosol)
Subsystem: superpathway of phospholipid biosynthesis I (bacteria)

1. rxn11510, EC 2.7.1.-
   ATP + fructoselysine -> ADP + Fructoselysine 6-phosphate  (cytosol)
Subsystem: fructoselysine and psicoselysine degradation

1. beta-D-glucuronoside glucuronosohydrolase, EC 3.2.1.31
   H2O + Luteolin 7-O-[beta-D-glucuronosyl-(1->2)-beta-D-glucuronide]-4'-O-beta-D- glucuronide -> Glucuronate + Luteolin 7-O-beta-D-diglucuronide  (cytosol)
Subsystem: Flavone and flavonol biosynthesis

1. 1,5-anhydro-D-mannitol:NADP+ oxidoreductase, EC 1.1.1.292
   NADPH + H+ + 1,5-Anhydro-D-fructose -> NADP + 1,5-Anhydro-D-mannitol  (cytosol)
Subsystem: 1,5-anhydrofructose degradation

1. S-sulfanylglutathione:oxygen oxidoreductase, EC 1.13.11.18
   H2O + O2 + S-Sulfanylglutathione -> GSH + Sulfite  (cytosol)
Subsystem: sulfide oxidation III (persulfide dioxygenase)

1. 2-dehydro-L-idonate:NADP+ 5-oxidoreductase, EC 1.1.1.274
   NADP + L-Sorbosonate <-> NADPH + H+ + 2,5-diketo-D-gluconate  (cytosol)
Subsystem: ketogluconate metabolism

1. dTDP-4-oxo-2,6-dideoxy-D-glucose:NADP+ 3-oxidoreductase, EC 1.1.1.-
   NADPH + H+ + dTDP-3,4-dioxo-2,6-dideoxy-D-glucose <-> NADP + dTDP-4-oxo-2,6-dideoxy-D-glucose  (cytosol)
Subsystem: Polyketide sugar unit biosynthesis

1. ATP synthase (four protons for one ATP) (periplasm), EC 3.6.3.14, 7.1.2.2
   ADP [cytosol] + Phosphate [cytosol] + 4 H+ [extracellularC] -> H2O [cytosol] + ATP [cytosol] + 3 H+ [cytosol]
Subsystem: ATP biosynthesis

1. 4-Methyl-2-oxopentanoate:NAD+ oxidoreductase, EC 1.2.1.25
   ADP + Phosphate + Isovaleryl-CoA -> ATP + CoA + Isovaleric acid  (cytosol)
Subsystem: L-leucine degradation I